Tryptophan metabolism in Bacillus infantis NRRL B-14911
Subsystem of KBase model GCF_000473245.1, a genome-scale metabolic model of Bacillus infantis NRRL B-14911. It holds 3 reactions and 4 genes.
The model file names no subsystems; reactions are grouped by the subsystem or pathway that their identifiers have in BiGG, VMH, KEGG or MetaCyc, so a group may be only a fragment of its pathway.

1. Indole-3-acetamide amidohydrolase (rxn02222_c0), EC 3.5.1.4
   H2O + Indole-3-acetamide -> NH3 + Indoleacetate  (cytosol)
   Genes: N288_RS07805 and N288_RS14385

2. L-tryptophan:oxygen 2,3-oxidoreductase (decyclizing) (rxn00478_c0), EC 1.13.11.11, 1.13.11.52
   O2 + L-Tryptophan -> N-Formylkynurenine  (cytosol)
   Genes: N288_RS10455

3. N-Formyl-L-kynurenine amidohydrolase (rxn01437_c0), EC 3.5.1.9
   H2O + N-Formylkynurenine <-> Formate + H+ + L-Kynurenine  (cytosol)
   Genes: N288_RS10450